AGORA2 Escherichia coli str K 12 substr MG1655star: Biotin metabolism
Organism: Escherichia coli str K 12 substr MG1655star
17 reactions and 9 genes.

1. 8-amino-7-oxononanoate synthase, EC 2.3.1.47
   L-alanine + H+ + Pimeloyl-CoA ⇌ 8-Amino-7-oxononanoate + CO2 + CoA  (cytosol)
   MetaNetX MNXR733

2. adenosylmethionine-8-amino-7-oxononanoate transaminase, EC 2.6.1.62
   8-Amino-7-oxononanoate + S-Adenosyl-L-methionine ⇌ S-Adenosyl-4-methylthio-2-oxobutanoate + 7,8-Diaminononanoate  (cytosol)
   Genes: 879462.4.766.peg
   MetaNetX MNXR700

3. dethiobiotin synthase, EC 6.3.3.3
   ATP + CO2 + 7,8-Diaminononanoate → ADP + Dethiobiotin + 3 H+ + phosphate  (cytosol)
   Genes: 879462.4.1612.peg or 879462.4.770.peg
   MetaNetX MNXR1455

4. Biotin synthase, EC 2.8.1.6
   S-Adenosyl-L-methionine + Dethiobiotin + Sulfur → Biotin + 5-Deoxyadenosine + H+ + L-methionine  (cytosol)
   Genes: 879462.4.767.peg
   MetaNetX MNXR81823

5. Biotin sulfoxide reductase, EC 1.-.-.-
   d-biotin d-sulfoxide + H+ + NADH → Biotin + H2O + NAD+  (cytosol)
   Genes: TAGB_RS17870
   MetaNetX MNXR26767

6. Biotin sulfoxide reductase, EC 1.-.-.-
   d-biotin d-sulfoxide + H+ + NADPH → Biotin + H2O + NADP+  (cytosol)
   Genes: TAGB_RS17870
   MetaNetX MNXR26768

7. biotin-carboxyl-carrier-protein:carbon-dioxide ligase (ADP-forming)
   Holocarboxylase (biotin covalent bound to Lys residue of apoC) + ATP + Bicarbonate → ADP + Carboxybiotin-carboxyl-carrier protein + H+ + phosphate  (cytosol)
   Genes: TAGB_RS16365 and unknown gene and TAGB_RS20045 and TAGB_RS16370

8. Malonyl-CoA methyltransferase BioC, EC 2.1.1.197
   S-Adenosyl-L-methionine + Malonyl-CoA → S-Adenosyl-L-homocysteine + Malonyl-CoA methyl ester  (cytosol)

9. Malonyl-CoA condensation catalyzed by FabH
   H+ + Malonyl-[acyl-carrier protein] + Malonyl-CoA methyl ester → 3-ketoglutaryl-ACP methyl ester + CO2 + CoA  (cytosol)

10. 3-ketoacyl-ACP-reductase (FabG)
   3-ketoglutaryl-ACP methyl ester + H+ + NADPH → 3-hydroxyglutaryl-ACP methyl ester + NADP+  (cytosol)

11. 3-hydroxyacyl-ACP-dehydratase (FabZ)
   3-hydroxyglutaryl-ACP methyl ester → Enoylglutaryl-ACP methyl ester + H2O  (cytosol)

12. Enoyl-ACP-reductase (FabI)
   Enoylglutaryl-ACP methyl ester + H+ + NADPH → Glutaryl-ACP methyl ester + NADP+  (cytosol)

13. Glutaryl-ACP condensation catalyzed by FabB or FabF
   Glutaryl-ACP methyl ester + H+ + Malonyl-[acyl-carrier protein] → 3-ketopimeloyl-ACP methyl ester + acyl carrier protein + CO2  (cytosol)

14. 3-ketoacyl-ACP-reductase (FabG)
   3-ketopimeloyl-ACP methyl ester + H+ + NADPH → 3-hydroxypimeloyl-ACP methyl ester + NADP+  (cytosol)

15. 3-hydroxyacyl-ACP-dehydratase (FabZ)
   3-hydroxypimeloyl-ACP methyl ester → Enoylpimeloyl-ACP methyl ester + H2O  (cytosol)

16. Enoyl-ACP-reductase (FabI)
   Enoylpimeloyl-ACP methyl ester + H+ + NADPH → NADP+ + Pimeloyl-ACP methyl ester  (cytosol)

17. Cleavage of ester from pimeloyl-ACP methyl ester (BioH), EC 3.1.1.85
   H2O + Pimeloyl-ACP methyl ester → H+ + methanol + Pimeloyl-ACP  (cytosol)
   Genes: 879462.4.3439_4.peg

Genes: 879462.4.766.peg, TAGB_RS17870, TAGB_RS16365, TAGB_RS20045, TAGB_RS16370, 879462.4.767.peg, 879462.4.1612.peg, 879462.4.770.peg, 879462.4.3439_4.peg